KBase model GCF_001302585.1: Biotin metabolism
Organism: Kibdelosporangium phytohabitans
3 reactions and 5 genes.
The model file names no subsystems; reactions are grouped by the subsystem or pathway that their identifiers have in BiGG, VMH, KEGG or MetaCyc, so a group may be only a fragment of its pathway.

1. 6-Carboxyhexanoyl-CoA:L-alanine C-carboxyhexanoyltransferase (decarboxylating) (rxn02297_c0), EC 2.3.1.47
   L-Alanine + H+ + Pimeloyl-CoA -> CoA + CO2 + 8-Amino-7-oxononanoate  (cytosol)
   Genes: AOZ06_RS44420 and AOZ06_RS42175

2. S-Adenosyl-L-methionine:8-amino-7-oxononanoate aminotransferase (rxn02312_c0), EC 2.6.1.62
   S-Adenosyl-L-methionine + 8-Amino-7-oxononanoate <-> 7-8-Diaminononanoate + S-Adenosyl-4-methylthio-2-oxobutanoate  (cytosol)
   Genes: AOZ06_RS43560 and AOZ06_RS46775

3. 7,8-Diaminononanoate:carbon-dioxide cyclo-ligase (rxn02277_c0), EC 6.3.3.3
   ATP + CO2 + 7-8-Diaminononanoate -> ADP + Phosphate + 3 H+ + Dethiobiotin  (cytosol)
   Genes: AOZ06_RS43535